Microbial metabolism in diverse environments - Phytohabitans suffuscus (part 2 of 3)
KEGG pathway psuu01120
Organism: Phytohabitans suffuscus (Prokaryotes > Bacteria > Actinomycetota > Phytohabitans)
Projected from a reference pathway through KEGG orthologs, so not all of it need apply to this organism.

Further reactions:
  Acetyl-CoA <=> Malonyl-CoA. ATP + Acetyl-CoA + HCO3- <=> ADP + Orthophosphate + Malonyl-CoA (R00742, EC 6.4.1.2). Catalysed by acetyl-CoA carboxylase, biotin carboxylase subunit: Psuf_032160; acetyl-CoA carboxylase carboxyl transferase subunit beta: Psuf_025350; acetyl-CoA carboxylase biotin carboxyl carrier protein: Psuf_043480; acetyl-CoA/propionyl-CoA/long-chain acyl-CoA carboxylase, biotin carboxylase, biotin carboxyl carrier protein: Psuf_025590; acetyl-CoA/propionyl-CoA carboxylase carboxyl transferase subunit: Psuf_000270, Psuf_014590, Psuf_016750.
  3-Hydroxypropionyl-CoA <=> Propenoyl-CoA. 3-Hydroxypropionyl-CoA <=> Propenoyl-CoA + H2O (R03045, EC 4.2.1.17). Catalysed by enoyl-CoA hydratase: Psuf_047520, Psuf_059350; 3-hydroxyacyl-CoA dehydrogenase / enoyl-CoA hydratase / 3-hydroxybutyryl-CoA epimerase: Psuf_001520.
  2-Methylfumaryl-CoA <=> 3-Methylfumaryl-CoA (R09283, EC 5.4.1.3). Catalysed by 2-methylfumaryl-CoA isomerase: mct (Psuf_001410).
  3-Methylfumaryl-CoA <=> (3S)-Citramalyl-CoA. 3-Methylfumaryl-CoA + H2O <=> (3S)-Citramalyl-CoA (R09282, EC 4.2.1.153). Catalysed by 3-methylfumaryl-CoA hydratase: Psuf_090480.
  Oxaloacetate + Acetyl-CoA <=> Citrate. Citrate + CoA <=> Acetyl-CoA + H2O + Oxaloacetate (R00351, EC 2.3.3.1). Catalysed by citrate synthase: Psuf_037990, Psuf_038000, gltA (Psuf_088700).
  Isocitrate <=> Oxalosuccinate. Isocitrate + NADP+ <=> Oxalosuccinate + NADPH + H+ (R01899, EC 1.1.1.42). Catalysed by isocitrate dehydrogenase: icd.
  Oxalosuccinate <=> 2-Oxoglutarate. Oxalosuccinate <=> 2-Oxoglutarate + CO2 (R00268, EC 1.1.1.42). Catalysed by isocitrate dehydrogenase: icd.
  2-Oxoglutarate <=> L-Glutamate. L-Glutamate + NADP+ + H2O <=> 2-Oxoglutarate + Ammonia + NADPH + H+ (R00248, EC 1.4.1.13, 1.4.1.3). Catalysed by glutamate dehydrogenase (NAD(P)+): Psuf_052960, Psuf_093940; glutamate synthase (NADPH) large chain: gltB (Psuf_057430); glutamate synthase (NADPH) small chain: gltD (Psuf_057440).
  Glycine <=> L-Serine. 5,10-Methylenetetrahydrofolate + Glycine + H2O <=> Tetrahydrofolate + L-Serine (R00945, EC 2.1.2.1). Catalysed by glycine hydroxymethyltransferase: glyA_1 (Psuf_019700), glyA_2 (Psuf_047900).
  2-Phospho-D-glycerate <=> Phosphoenolpyruvate. 2-Phospho-D-glycerate <=> Phosphoenolpyruvate + H2O (R00658, EC 4.2.1.11). Catalysed by enolase 1/2/3: eno1 (Psuf_042440).
  p-Tolualdehyde <=> Toluate. p-Tolualdehyde + NADP+ + H2O <=> Toluate + NADPH + H+ (R05289, EC 1.2.1.28). Catalysed by benzaldehyde dehydrogenase (NAD): Psuf_049780.
  2-Methylbenzaldehyde <=> o-Toluate. 2-Methylbenzaldehyde + NADP+ + H2O <=> o-Toluate + NADPH + H+ (R05663, EC 1.2.1.28). Catalysed by benzaldehyde dehydrogenase (NAD): Psuf_049780.
  3-Methylbenzaldehyde <=> m-Methylbenzoate. 3-Methylbenzaldehyde + NADP+ + H2O <=> m-Methylbenzoate + NADPH + H+ (R05664, EC 1.2.1.28). Catalysed by benzaldehyde dehydrogenase (NAD): Psuf_049780.
  5,10-Methylenetetrahydromethanopterin <=> 5-Methyl-5,6,7,8-tetrahydromethanopterin. 5,10-Methylenetetrahydromethanopterin + Reduced coenzyme F420 <=> 5-Methyl-5,6,7,8-tetrahydromethanopterin + Coenzyme F420 (R04464, EC 1.5.98.2). Catalysed by 5,10-methylenetetrahydromethanopterin reductase: Psuf_080170, Psuf_082450, Psuf_093780.
  Acetate <=> Acetyl-CoA. ATP + Acetate + CoA <=> AMP + Diphosphate + Acetyl-CoA (R00235, EC 6.2.1.1). Catalysed by acetyl-CoA synthetase: acsA (Psuf_037310).
  10-Formyltetrahydrofolate <=> 5,10-Methenyltetrahydrofolate. 5,10-Methenyltetrahydrofolate + H2O <=> 10-Formyltetrahydrofolate + H+ (R01655, EC 3.5.4.9). Catalysed by methylenetetrahydrofolate dehydrogenase (NADP+) / methenyltetrahydrofolate cyclohydrolase: folD_1 (Psuf_013000), folD_2 (Psuf_041860).
  5,10-Methenyltetrahydrofolate <=> 5,10-Methylenetetrahydrofolate. 5,10-Methylenetetrahydrofolate + NADP+ <=> 5,10-Methenyltetrahydrofolate + NADPH (R01220, EC 1.5.1.5). Catalysed by methylenetetrahydrofolate dehydrogenase (NADP+) / methenyltetrahydrofolate cyclohydrolase: folD_1, folD_2.
  5,10-Methylenetetrahydrofolate <=> 5-Methyltetrahydrofolate. 5-Methyltetrahydrofolate + NAD+ <=> 5,10-Methylenetetrahydrofolate + NADH + H+ (R07168, EC 1.5.1.54). Catalysed by methylenetetrahydrofolate reductase (NADH): Psuf_053190, Psuf_082840.
  Fumarate <=> Succinate. Fumarate + Coenzyme M + Coenzyme B <=> Succinate + Coenzyme M 7-mercaptoheptanoylthreonine-phosphate heterodisulfide (R10660, EC 1.3.4.1). Catalysed by fumarate reductase (CoM/CoB) subunit A: Psuf_024840.
  2,5-Dihydroxypyridine <=> N-Formylmaleamic acid. 2,5-Dihydroxypyridine + Oxygen <=> N-Formylmaleamic acid (R09125, EC 1.13.11.9). Catalysed by 2,5-dihydroxypyridine 5,6-dioxygenase: Psuf_015390.
  Maleamate <=> Maleic acid. Maleic acid + Ammonia <=> Maleamate + H2O (R03540, EC 3.5.1.107). Catalysed by maleamate amidohydrolase: Psuf_074240.
  (2R)-O-Phospho-3-sulfolactate <=> (2R)-3-Sulfolactate. (2R)-O-Phospho-3-sulfolactate + H2O <=> (2R)-3-Sulfolactate + Orthophosphate (R05789, EC 3.1.3.71). Catalysed by 2-phosphosulfolactate phosphatase: Psuf_034350.
  (2R)-3-Sulfolactate <=> 3-Sulfopyruvate. (2R)-3-Sulfolactate + NAD+ <=> 3-Sulfopyruvate + NADH + H+ (R07136, EC 1.1.1.37). Catalysed by malate dehydrogenase: mdh.
  3-Sulfopyruvate <=> Sulfoacetaldehyde. 3-Sulfopyruvate <=> Sulfoacetaldehyde + CO2 (R05774, EC 4.1.1.79). Catalysed by sulfopyruvate decarboxylase subunit alpha: Psuf_018420.
  D-Galactonate <=> 2-Dehydro-3-deoxy-D-galactonate. D-Galactonate <=> 2-Dehydro-3-deoxy-D-galactonate + H2O (R03033, EC 4.2.1.6). Catalysed by galactonate dehydratase: Psuf_005840, dgoA (Psuf_079020).
  L-Aspartate <=> 4-Phospho-L-aspartate. ATP + L-Aspartate <=> ADP + 4-Phospho-L-aspartate (R00480, EC 2.7.2.4). Catalysed by aspartate kinase: ask (Psuf_020480), Psuf_030240, lysC (Psuf_091160).
  4-Phospho-L-aspartate <=> L-Aspartate 4-semialdehyde. L-Aspartate 4-semialdehyde + Orthophosphate + NADP+ <=> 4-Phospho-L-aspartate + NADPH + H+ (R02291, EC 1.2.1.11). Catalysed by aspartate-semialdehyde dehydrogenase: asd_1 (Psuf_030230), asd_2 (Psuf_089350).
  5-Carboxy-2-oxohept-3-enedioate <=> 2-Hydroxyhepta-2,4-dienedioate. 5-Carboxy-2-oxohept-3-enedioate <=> 2-Hydroxyhepta-2,4-dienedioate + CO2 (R04380, EC 4.1.1.68). Catalysed by 5-oxopent-3-ene-1,2,5-tricarboxylate decarboxylase / 2-hydroxyhepta-2,4-diene-1,7-dioate isomerase: Psuf_055530.
  2-Hydroxyhepta-2,4-dienedioate <=> 2-Oxohept-3-enedioate. 2-Oxohept-3-enedioate <=> 2-Hydroxyhepta-2,4-dienedioate (R04134, EC 5.3.3.-). Catalysed by 5-oxopent-3-ene-1,2,5-tricarboxylate decarboxylase / 2-hydroxyhepta-2,4-diene-1,7-dioate isomerase: Psuf_055530.
  2-Oxocyclohexane-1-carbonyl-CoA <=> Pimeloyl-CoA. 2-Oxocyclohexane-1-carbonyl-CoA + H2O <=> Pimeloyl-CoA (R05592, EC 3.1.2.-). Catalysed by 2-ketocyclohexanecarboxyl-CoA hydrolase: Psuf_011970.
  L-Xylulose 5-phosphate <=> L-Ribulose 5-phosphate. L-Ribulose 5-phosphate <=> L-Xylulose 5-phosphate (R03244, EC 5.1.3.22). Catalysed by L-ribulose-5-phosphate 3-epimerase: Psuf_015700, Psuf_059930.
  L-Ribulose 5-phosphate <=> D-Xylulose 5-phosphate (R05850, EC 5.1.3.4). Catalysed by L-ribulose-5-phosphate 4-epimerase: Psuf_050870, araD (Psuf_072430).
  D-Galacturonate <=> D-Tagaturonate (R01983, EC 5.3.1.12). Catalysed by glucuronate isomerase: uxaC (Psuf_028850).
  3-Oxopropanoate <=> Acetyl-CoA. 3-Oxopropanoate + CoA + NAD+ <=> Acetyl-CoA + CO2 + NADH + H+ (R00705, EC 1.2.1.18, 1.2.1.27). Catalysed by malonate-semialdehyde dehydrogenase (acetylating) / methylmalonate-semialdehyde dehydrogenase: mmsA_1 (Psuf_001870), mmsA_2 (Psuf_077370).
  3-Oxopropanoate <=> Acetyl-CoA. 3-Oxopropanoate + CoA + NADP+ <=> Acetyl-CoA + CO2 + NADPH + H+ (R00706, EC 1.2.1.18). Catalysed by malonate-semialdehyde dehydrogenase (acetylating) / methylmalonate-semialdehyde dehydrogenase: mmsA_1, mmsA_2.
  D-Fructose 6-phosphate <=> D-Fructose 1,6-bisphosphate. ATP + D-Fructose 6-phosphate <=> ADP + D-Fructose 1,6-bisphosphate (R00756, EC 2.7.1.11). Catalysed by ATP-dependent phosphofructokinase / diphosphate-dependent phosphofructokinase: pfkA1 (Psuf_012610).
  Benzaldehyde <=> Benzoate. Benzaldehyde + NAD+ + H2O <=> Benzoate + NADH + H+ (R01419, EC 1.2.1.28). Catalysed by benzaldehyde dehydrogenase (NAD): Psuf_049780.
  Phthalate <=> cis-4,5-Dihydroxycyclohexa-1(6),2-diene-1,2-dicarboxylate. Phthalate + Oxygen + NADH + H+ <=> cis-4,5-Dihydroxycyclohexa-1(6),2-diene-1,2-dicarboxylate + NAD+ (R03630, EC 1.14.12.7). Catalysed by phthalate 4,5-dioxygenase: Psuf_003970, Psuf_021450, Psuf_075920.
  4,5-Dihydroxyphthalate <=> 3,4-Dihydroxybenzoate. 4,5-Dihydroxyphthalate <=> 3,4-Dihydroxybenzoate + CO2 (R01635, EC 4.1.1.55). Catalysed by 4,5-dihydroxyphthalate decarboxylase: Psuf_075990.
  3,4-Dihydroxyphthalate <=> 3,4-Dihydroxybenzoate. 3,4-Dihydroxyphthalate <=> 3,4-Dihydroxybenzoate + CO2 (R01634, EC 4.1.1.69). Catalysed by 3,4-dihydroxyphthalate decarboxylase: Psuf_076060.
  Benzene <=> Phenol. Benzene + Oxygen + NADH + H+ <=> Phenol + NAD+ + H2O (R10042, EC 1.14.13.244). Catalysed by phenol/toluene 2-monooxygenase (NADH) P3/A3: mphN (Psuf_068250); phenol/toluene 2-monooxygenase (NADH) P1/A1: mphL (Psuf_068230); phenol/toluene 2-monooxygenase (NADH) P2/A2: Psuf_068240; phenol/toluene 2-monooxygenase (NADH) P5/A5: mphP (Psuf_068280).
  Phenol <=> Catechol. Phenol + Oxygen + NADH + H+ <=> Catechol + NAD+ + H2O (R10043, EC 1.14.13.244). Catalysed by phenol/toluene 2-monooxygenase (NADH) P3/A3: mphN; phenol/toluene 2-monooxygenase (NADH) P1/A1: mphL; phenol/toluene 2-monooxygenase (NADH) P2/A2: Psuf_068240; phenol/toluene 2-monooxygenase (NADH) P5/A5: mphP.
  Nitrite <=> Ammonia. Ammonia + 3 NAD+ + 2 H2O <=> Nitrite + 3 NADH + 3 H+ (R00787, EC 1.7.1.15). Catalysed by nitrite reductase (NADH) large subunit: nasB (Psuf_040950); nitrite reductase (NADH) small subunit: nasD (Psuf_040940).
  Thiosulfate <=> Tetrathionate. 2 Thiosulfate + Decylubiquinone <=> Tetrathionate + Decylubiquinol (R07177, EC 1.8.5.2). Catalysed by thiosulfate dehydrogenase (quinone) large subunit: Psuf_068450, Psuf_072760, Psuf_083480.
  Acetaldehyde <=> Acetate. Acetaldehyde + NAD+ + H2O <=> Acetate + NADH + H+ (R00710, EC 1.2.1.3). Catalysed by aldehyde dehydrogenase (NAD+): Psuf_004050, Psuf_023670, Psuf_025850.
  Acetate <=> Acetyl-CoA. ATP + Acetate + CoA <=> ADP + Acetyl-CoA + Orthophosphate (R00229, EC 6.2.1.13). Catalysed by acetate---CoA ligase (ADP-forming): Psuf_003750.
  Acetaldehyde <=> Acetate. Acetaldehyde + NADP+ + H2O <=> Acetate + NADPH + H+ (R00711, EC 1.2.1.-). Catalysed by aldehyde dehydrogenase: aldA (Psuf_068460), Psuf_079910.
  Glycolate <=> Glyoxylate. Glycolate + Oxygen <=> Glyoxylate + Hydrogen peroxide (R00475, EC 1.1.3.15). Catalysed by glycolate dehydrogenase FAD-linked subunit: Psuf_028420, glcD (Psuf_036720); glycolate dehydrogenase FAD-binding subunit: Psuf_036030, Psuf_036710; glycolate dehydrogenase iron-sulfur subunit: glcF (Psuf_036700).
  Glycolate <=> Glyoxylate. Glycolate + Acceptor <=> Glyoxylate + Reduced acceptor (R00476, EC 1.1.99.14). Catalysed by glycolate dehydrogenase FAD-linked subunit: Psuf_028420, glcD; glycolate dehydrogenase FAD-binding subunit: Psuf_036030, Psuf_036710; glycolate dehydrogenase iron-sulfur subunit: glcF.
  Succinate + 2-Hydroxy-2,4-pentadienoate <=> 2-Hydroxy-6-oxonona-2,4-diene-1,9-dioate. 2-Hydroxy-2,4-pentadienoate + Succinate <=> 2-Hydroxy-6-oxonona-2,4-diene-1,9-dioate + H2O (R02603, EC 3.7.1.14). Catalysed by 2-hydroxy-6-oxonona-2,4-dienedioate hydrolase: Psuf_001740, Psuf_010720, Psuf_074270.
  Fumarate + Acetoacetate <=> 4-Fumarylacetoacetate. Acetoacetate + Fumarate <=> 4-Fumarylacetoacetate + H2O (R01364, EC 3.7.1.2). Catalysed by fumarylacetoacetase: Psuf_008550.
  (S)-Malate <=> Glyoxylate. (S)-Malate + CoA <=> Acetyl-CoA + H2O + Glyoxylate (R00472, EC 2.3.3.9). Catalysed by malate synthase: aceB_1 (Psuf_011960), aceB_2 (Psuf_074330).
  Pyruvate <=> Phosphoenolpyruvate. ATP + Pyruvate <=> ADP + Phosphoenolpyruvate (R00200, EC 2.7.1.40). Catalysed by pyruvate kinase: Psuf_057570.
  Phosphoenolpyruvate <=> Enolpyruvoyl-2-diphospho-5'-guanosine. Phosphoenolpyruvate + GTP <=> Enolpyruvoyl-2-diphospho-5'-guanosine + Diphosphate (R12646, EC 2.7.7.105). Catalysed by 2-phospho-L-lactate/phosphoenolpyruvate guanylyltransferase: cofC.
  Enolpyruvoyl-2-diphospho-5'-guanosine + 7,8-Didemethyl-8-hydroxy-5-deazariboflavin <=> Dehydro coenzyme F420-0. Enolpyruvoyl-2-diphospho-5'-guanosine + 7,8-Didemethyl-8-hydroxy-5-deazariboflavin <=> GMP + Dehydro coenzyme F420-0 (R12648, EC 2.7.8.28). Catalysed by LPPG:FO 2-phospho-L-lactate transferase: cofD.
  Pyruvate <=> Acetyl-CoA. Pyruvate + CoA + NAD+ <=> Acetyl-CoA + CO2 + NADH + H+ (R00209, EC 1.2.1.104). Catalysed by pyruvate dehydrogenase E1 component: aceE (Psuf_014370); dihydrolipoyl dehydrogenase: Psuf_013520, pdhD_2 (Psuf_088530); pyruvate dehydrogenase E2 component (dihydrolipoyllysine-residue acetyltransferase): Psuf_013530.
  Pyruvate <=> Acetyl-CoA. Acetyl-CoA + Formate <=> CoA + Pyruvate (R00212, EC 2.3.1.54). Catalysed by formate C-acetyltransferase: Psuf_091560.
  Pyruvate + Succinate semialdehyde <=> 2,4-Dihydroxyhept-2-enedioate. Succinate semialdehyde + Pyruvate <=> 2,4-Dihydroxyhept-2-enedioate (R01647, EC 4.1.2.52). Catalysed by 4-hydroxy-2-oxoheptanedioate aldolase: Psuf_018440, Psuf_067480, hpcH (Psuf_069220), Psuf_083100.
  Succinate semialdehyde <=> Succinate. Succinate semialdehyde + NAD+ + H2O <=> Succinate + NADH + H+ (R00713, EC 1.2.1.16). Catalysed by succinate-semialdehyde dehydrogenase / glutarate-semialdehyde dehydrogenase: Psuf_018430, Psuf_046540, Psuf_070920, ssdA, gabD.
  Succinate semialdehyde <=> Succinate. Succinate semialdehyde + NADP+ + H2O <=> Succinate + NADPH + H+ (R00714, EC 1.2.1.16, 1.2.1.79). Catalysed by succinate-semialdehyde dehydrogenase / glutarate-semialdehyde dehydrogenase: Psuf_018430, Psuf_046540, Psuf_070920, ssdA, gabD.
  (S)-3-Hydroxybutanoyl-CoA <=> Acetoacetyl-CoA. (S)-3-Hydroxybutanoyl-CoA + NADP+ <=> Acetoacetyl-CoA + NADPH + H+ (R01976, EC 1.1.1.157). Catalysed by 3-hydroxybutyryl-CoA dehydrogenase: Psuf_000200, Psuf_016520, paaH.
  3-Methyl-cis,cis-hexadienedioate <=> 3-Methylmuconolactone (R09229, EC 5.5.1.1). Catalysed by muconate cycloisomerase: Psuf_018500.
  Oxaloacetate <=> Phosphoenolpyruvate. GTP + Oxaloacetate <=> GDP + Phosphoenolpyruvate + CO2 (R00431, EC 4.1.1.32). Catalysed by phosphoenolpyruvate carboxykinase (GTP): pckA (Psuf_025280).
  Oxaloacetate <=> Phosphoenolpyruvate. ITP + Oxaloacetate <=> IDP + Phosphoenolpyruvate + CO2 (R00726, EC 4.1.1.32). Catalysed by phosphoenolpyruvate carboxykinase (GTP): pckA.
  Adipyl-CoA <=> 5-Carboxy-2-pentenoyl-CoA. Adipyl-CoA + FAD <=> 5-Carboxy-2-pentenoyl-CoA + FADH2 (R06943, EC 1.3.99.-). Catalysed by acyl-CoA dehydrogenase: Psuf_059100.
  L-Glutamate <=> L-Glutamine. 2 L-Glutamate + NADP+ <=> L-Glutamine + 2-Oxoglutarate + NADPH + H+ (R00114, EC 1.4.1.13). Catalysed by glutamate synthase (NADPH) large chain: gltB; glutamate synthase (NADPH) small chain: gltD.
  L-Glutamate <=> 2-Oxoglutarate. L-Glutamate + NAD+ + H2O <=> 2-Oxoglutarate + Ammonia + NADH + H+ (R00243, EC 1.4.1.2, 1.4.1.3). Catalysed by glutamate dehydrogenase (NAD(P)+): Psuf_052960, Psuf_093940; glutamate dehydrogenase: Psuf_047180, Psuf_047200.
  2-Oxoglutarate <=> Succinyl-CoA. 2-Oxoglutarate + CoA + NAD+ <=> Succinyl-CoA + CO2 + NADH + H+ (R08549, EC 1.2.1.105). Catalysed by dihydrolipoyl dehydrogenase: Psuf_013520, pdhD_2; multifunctional 2-oxoglutarate metabolism enzyme: kgd (Psuf_044190).
  4-Aminobutanoate <=> Succinate semialdehyde. 4-Aminobutanoate + 2-Oxoglutarate <=> Succinate semialdehyde + L-Glutamate (R01648, EC 2.6.1.19). Catalysed by 4-aminobutyrate aminotransferase: Psuf_006600; 4-aminobutyrate aminotransferase / (S)-3-amino-2-methylpropionate transaminase / 5-aminovalerate transaminase: gabT_1, gabT_2, gabT_3.
  L-Glutamate <=> L-Glutamyl-tRNA(Glu). tRNA(Glu) + L-Glutamate + ATP <=> L-Glutamyl-tRNA(Glu) + Diphosphate + AMP (R05578, EC 6.1.1.17). Catalysed by glutamyl-tRNA synthetase: gltX (Psuf_014440).
  L-Glutamyl-tRNA(Glu) <=> (S)-4-Amino-5-oxopentanoate. L-Glutamyl-tRNA(Glu) + NADPH + H+ <=> (S)-4-Amino-5-oxopentanoate + tRNA(Glu) + NADP+ (R04109, EC 1.2.1.70). Catalysed by glutamyl-tRNA reductase: hemA (Psuf_027490).
  (S)-4-Amino-5-oxopentanoate <=> 5-Aminolevulinate. 5-Aminolevulinate <=> (S)-4-Amino-5-oxopentanoate (R02272, EC 5.4.3.8). Catalysed by glutamate-1-semialdehyde 2,1-aminomutase: hemL_1 (Psuf_012210), hemL_2 (Psuf_036100), hemL_3 (Psuf_059300), Psuf_078430.
  5-Aminolevulinate <=> Porphobilinogen. 2 5-Aminolevulinate <=> Porphobilinogen + 2 H2O (R00036, EC 4.2.1.24). Catalysed by porphobilinogen synthase: hemB (Psuf_027460).
  Porphobilinogen <=> Hydroxymethylbilane. 4 Porphobilinogen + H2O <=> Hydroxymethylbilane + 4 Ammonia (R00084, EC 2.5.1.61). Catalysed by hydroxymethylbilane synthase: hemC (Psuf_027480).
  Hydroxymethylbilane <=> Uroporphyrinogen III. Hydroxymethylbilane <=> Uroporphyrinogen III + H2O (R03165, EC 4.2.1.75). Catalysed by uroporphyrinogen-III synthase: Psuf_040930; uroporphyrinogen III methyltransferase / synthase: hemD (Psuf_027470).
  Uroporphyrinogen III <=> Precorrin 2. 2 S-Adenosyl-L-methionine + Uroporphyrinogen III <=> 2 S-Adenosyl-L-homocysteine + Precorrin 2 (R03194, EC 2.1.1.107). Catalysed by uroporphyrin-III C-methyltransferase / precorrin-2 dehydrogenase / sirohydrochlorin ferrochelatase: Psuf_046360; uroporphyrinogen III methyltransferase / synthase: hemD.
  Precorrin 2 <=> Sirohydrochlorin. Precorrin 2 + NAD+ <=> Sirohydrochlorin + NADH + H+ (R03947, EC 1.3.1.76). Catalysed by uroporphyrin-III C-methyltransferase / precorrin-2 dehydrogenase / sirohydrochlorin ferrochelatase: Psuf_046360.
  Isocitrate <=> Glyoxylate. Isocitrate <=> Succinate + Glyoxylate (R00479, EC 4.1.3.1). Catalysed by isocitrate/methylisocitrate lyase: aceA.
  3-Phospho-D-glycerate <=> 3-Phosphonooxypyruvate. 3-Phospho-D-glycerate + NAD+ <=> 3-Phosphonooxypyruvate + NADH + H+ (R01513, EC 1.1.1.95). Catalysed by D-3-phosphoglycerate dehydrogenase / 2-oxoglutarate reductase: Psuf_003050, Psuf_003610, Psuf_048040, serA_2 (Psuf_084360), Psuf_085850.
  D-Fructose 6-phosphate <=> D-Erythrose 4-phosphate. D-Fructose 6-phosphate + Orthophosphate <=> Acetyl phosphate + D-Erythrose 4-phosphate + H2O (R00761, EC 4.1.2.22). Catalysed by xylulose-5-phosphate/fructose-6-phosphate phosphoketolase: xfp_1 (Psuf_080380), xfp_2 (Psuf_086570).
  D-Fructose 6-phosphate <=> D-Fructose 1,6-bisphosphate. Diphosphate + D-Fructose 6-phosphate <=> Orthophosphate + D-Fructose 1,6-bisphosphate (R00764, EC 2.7.1.90). Catalysed by ATP-dependent phosphofructokinase / diphosphate-dependent phosphofructokinase: pfkA1.
  D-Ribose 5-phosphate <=> 5-Phospho-alpha-D-ribose 1-diphosphate. ATP + D-Ribose 5-phosphate <=> AMP + 5-Phospho-alpha-D-ribose 1-diphosphate (R01049, EC 2.7.6.1). Catalysed by ribose-phosphate pyrophosphokinase: Psuf_026350, Psuf_043280.
  Glutaconyl-1-CoA <=> Crotonoyl-CoA. Glutaconyl-1-CoA <=> Crotonoyl-CoA + CO2 (R03028, EC 1.3.8.6, 7.2.4.5). Catalysed by glutaconyl-CoA/methylmalonyl-CoA decarboxylase subunit gamma: Psuf_090450.
  L-Serine <=> O-Acetyl-L-serine. L-Serine + Acetyl-CoA <=> O-Acetyl-L-serine + CoA (R00586, EC 2.3.1.30). Catalysed by serine O-acetyltransferase: Psuf_005300.
  Hydrogen sulfide + O-Acetyl-L-serine <=> Acetate + L-Cysteine. O-Acetyl-L-serine + Hydrogen sulfide <=> L-Cysteine + Acetate (R00897, EC 2.5.1.47). Catalysed by cysteine synthase: cysK (Psuf_036260), Psuf_042690.
  L-Serine <=> 5,10-Methylenetetrahydromethanopterin. L-Serine + 5,6,7,8-Tetrahydromethanopterin <=> 5,10-Methylenetetrahydromethanopterin + Glycine + H2O (R09099, EC 2.1.2.1). Catalysed by glycine hydroxymethyltransferase: glyA_1, glyA_2.
  2-Phospho-D-glycerate <=> 3-Phospho-D-glycerate (R01518, EC 5.4.2.11). Catalysed by 2,3-bisphosphoglycerate-dependent phosphoglycerate mutase: gpm (Psuf_027770); 2,3-bisphosphoglycerate-dependent phosphoglycerate mutase: Psuf_088780.
  alpha-D-Glucose 6-phosphate <=> beta-D-Fructose 6-phosphate (R02740, EC 5.3.1.9). Catalysed by glucose-6-phosphate isomerase: pgi, pgi2; glucose/mannose-6-phosphate isomerase: Psuf_023610.
  Homogentisate <=> 4-Maleylacetoacetate. Homogentisate + Oxygen <=> 4-Maleylacetoacetate (R02519, EC 1.13.11.5). Catalysed by homogentisate 1,2-dioxygenase: hmgA (Psuf_029140).
  Benzene-1,2,4-triol <=> 2-Maleylacetate. Benzene-1,2,4-triol + Oxygen <=> 2-Maleylacetate (R03891, EC 1.13.11.37). Catalysed by hydroxyquinol 1,2-dioxygenase: Psuf_069710.
  Benzene-1,2,4-triol <=> 3-Hydroxy-cis,cis-muconate. Benzene-1,2,4-triol + Oxygen <=> 3-Hydroxy-cis,cis-muconate (R04061, EC 1.13.11.37). Catalysed by hydroxyquinol 1,2-dioxygenase: Psuf_069710.
  Maleylpyruvate <=> 3-Fumarylpyruvate (R03868, EC 5.2.1.4). Catalysed by maleylpyruvate isomerase: Psuf_007690.
  3-Fumarylpyruvate <=> Fumarate + Pyruvate. 3-Fumarylpyruvate + H2O <=> Fumarate + Pyruvate (R01085, EC 3.7.1.5). Catalysed by acylpyruvate hydrolase: Psuf_003770.
  4-Hydroxybenzoate <=> Phenol. 4-Hydroxybenzoate <=> Phenol + CO2 (R01238, EC 4.1.1.61). Catalysed by flavin prenyltransferase: ubiX (Psuf_036230).
  3,4-Dihydroxybenzoate <=> 3-Carboxy-cis,cis-muconate. 3,4-Dihydroxybenzoate + Oxygen <=> 3-Carboxy-cis,cis-muconate (R01631, EC 1.13.11.3). Catalysed by protocatechuate 3,4-dioxygenase, alpha subunit: pcaG (Psuf_049700); protocatechuate 3,4-dioxygenase, beta subunit: Psuf_049710.
  4-Hydroxybenzoate <=> 3,4-Dihydroxybenzoate. 4-Hydroxybenzoate + Oxygen + NADPH + H+ <=> 3,4-Dihydroxybenzoate + NADP+ + H2O (R01298, EC 1.14.13.2). Catalysed by p-hydroxybenzoate 3-monooxygenase: pobA (Psuf_036740).
  2,3-Dihydroxytoluene <=> 2-Hydroxy-6-keto-2,4-heptadienoate. 2,3-Dihydroxytoluene + Oxygen <=> 2-Hydroxy-6-keto-2,4-heptadienoate (R04089, EC 1.13.11.2). Catalysed by catechol 2,3-dioxygenase: Psuf_068270.
  Formaldehyde <=> Formate. Formaldehyde + NAD+ + H2O <=> Formate + NADH + H+ (R00604, EC 1.2.1.46). Catalysed by glutathione-independent formaldehyde dehydrogenase: Psuf_093330.
  S-(Hydroxymethyl)glutathione <=> S-Formylglutathione. S-(Hydroxymethyl)glutathione + NAD+ <=> S-Formylglutathione + NADH + H+ (R06983, EC 1.1.1.284). Catalysed by S-(hydroxymethyl)glutathione dehydrogenase / alcohol dehydrogenase: Psuf_012150.
  Toluene <=> o-Cresol. Toluene + Oxygen + NADH + H+ <=> o-Cresol + NAD+ + H2O (R03560, EC 1.14.13.243). Catalysed by phenol/toluene 2-monooxygenase (NADH) P3/A3: mphN; phenol/toluene 2-monooxygenase (NADH) P1/A1: mphL; phenol/toluene 2-monooxygenase (NADH) P2/A2: Psuf_068240; phenol/toluene 2-monooxygenase (NADH) P5/A5: mphP.
  o-Cresol <=> 2,3-Dihydroxytoluene. o-Cresol + Oxygen + NADH + H+ <=> 2,3-Dihydroxytoluene + NAD+ + H2O (R03608, EC 1.14.13.243). Catalysed by phenol/toluene 2-monooxygenase (NADH) P3/A3: mphN; phenol/toluene 2-monooxygenase (NADH) P1/A1: mphL; phenol/toluene 2-monooxygenase (NADH) P2/A2: Psuf_068240; phenol/toluene 2-monooxygenase (NADH) P5/A5: mphP.
  3-Hydroxybenzaldehyde <=> 3-Hydroxybenzoate. 3-Hydroxybenzaldehyde + NAD+ + H2O <=> 3-Hydroxybenzoate + NADH + H+ (R07667, EC 1.2.1.28). Catalysed by benzaldehyde dehydrogenase (NAD): Psuf_049780.
  4-Hydroxybenzaldehyde <=> 4-Hydroxybenzoate. 4-Hydroxybenzaldehyde + NAD+ + H2O <=> 4-Hydroxybenzoate + NADH + H+ (R01293, EC 1.2.1.28). Catalysed by benzaldehyde dehydrogenase (NAD): Psuf_049780.
  D-Gluconic acid <=> 6-Phospho-D-gluconate. ATP + D-Gluconic acid <=> ADP + 6-Phospho-D-gluconate (R01737, EC 2.7.1.12). Catalysed by gluconokinase: Psuf_006090.
  2-Dehydro-3-deoxy-D-gluconate <=> (4S)-4,6-Dihydroxy-2,5-dioxohexanoate. 2-Dehydro-3-deoxy-D-gluconate + NAD+ <=> (4S)-4,6-Dihydroxy-2,5-dioxohexanoate + NADH + H+ (R01542, EC 1.1.1.127). Catalysed by 2-dehydro-3-deoxy-D-gluconate 5-dehydrogenase: kduD_1 (Psuf_005700).
  L-Aspartate 4-semialdehyde <=> (2S,4S)-4-Hydroxy-2,3,4,5-tetrahydrodipicolinate. L-Aspartate 4-semialdehyde + Pyruvate <=> (2S,4S)-4-Hydroxy-2,3,4,5-tetrahydrodipicolinate + H2O (R10147, EC 4.3.3.7). Catalysed by 4-hydroxy-tetrahydrodipicolinate synthase: Psuf_015320, dapA2 (Psuf_050430), dapA_1 (Psuf_055550), dapA_2 (Psuf_061160).
  3-Hydroxypimeloyl-CoA <=> 3-Oxopimeloyl-CoA. 3-Hydroxypimeloyl-CoA + NAD+ <=> 3-Oxopimeloyl-CoA + NADH + H+ (R05305, EC 1.1.1.35). Catalysed by 3-hydroxyacyl-CoA dehydrogenase / enoyl-CoA hydratase / 3-hydroxybutyryl-CoA epimerase: Psuf_001520.
  3-Oxopimeloyl-CoA <=> Glutaryl-CoA. 3-Oxopimeloyl-CoA + CoA <=> Glutaryl-CoA + Acetyl-CoA (R05586, EC 2.3.1.16). Catalysed by acetyl-CoA acyltransferase: atoB_2, Psuf_010940, fadA_1, fadA_2, fadA_3.
  Xanthine <=> Urate. Xanthine + NAD+ + H2O <=> Urate + NADH + H+ (R02103, EC 1.17.1.4). Catalysed by xanthine dehydrogenase YagR molybdenum-binding subunit: Psuf_035320, Psuf_072950; xanthine dehydrogenase YagS FAD-binding subunit: Psuf_035310, Psuf_072940; xanthine dehydrogenase YagT iron-sulfur-binding subunit: Psuf_035300, Psuf_072930, Psuf_076420.
  Urate <=> 5-Hydroxyisourate. Urate + Oxygen + H2O <=> 5-Hydroxyisourate + Hydrogen peroxide (R02106, EC 1.7.3.3). Catalysed by urate oxidase: Psuf_008750.
  5-Hydroxyisourate <=> 5-Hydroxy-2-oxo-4-ureido-2,5-dihydro-1H-imidazole-5-carboxylate. 5-Hydroxyisourate + H2O <=> 5-Hydroxy-2-oxo-4-ureido-2,5-dihydro-1H-imidazole-5-carboxylate (R06601, EC 3.5.2.17). Catalysed by 5-hydroxyisourate hydrolase: Psuf_008760.
  5-Hydroxy-2-oxo-4-ureido-2,5-dihydro-1H-imidazole-5-carboxylate <=> (S)-Allantoin. 5-Hydroxy-2-oxo-4-ureido-2,5-dihydro-1H-imidazole-5-carboxylate <=> (S)-Allantoin + CO2 (R06604, EC 4.1.1.97). Catalysed by 2-oxo-4-hydroxy-4-carboxy-5-ureidoimidazoline decarboxylase: Psuf_008770.
  (S)-Allantoin <=> Allantoate. (S)-Allantoin + H2O <=> Allantoate (R02425, EC 3.5.2.5). Catalysed by allantoinase: Psuf_008640, Psuf_008650.
  Allantoate <=> (S)-Ureidoglycolate + Urea. Allantoate + H2O <=> (S)-Ureidoglycolate + Urea (R02422, EC 3.5.3.4). Catalysed by allantoicase: Psuf_008630.
  Urea <=> HCO3- + Ammonia. Urea + 2 H2O <=> HCO3- + 2 Ammonia (R13420, EC 3.5.1.5). Catalysed by urease subunit alpha: ureC (Psuf_063470); urease subunit beta: ureB (Psuf_063480); urease subunit gamma: ureA (Psuf_063490).
  Ammonia <=> L-Glutamine. ATP + L-Glutamate + Ammonia <=> ADP + Orthophosphate + L-Glutamine (R00253, EC 6.3.1.2). Catalysed by glutamine synthetase: Psuf_003960, glnA (Psuf_013770), Psuf_013910, Psuf_049890.
  (S)-Allantoin <=> (R)(-)-Allantoin (R03925, EC 5.1.99.3). Catalysed by allantoin racemase: Psuf_015330, Psuf_015340, Psuf_072180.
  1,3,7-Trimethyluric acid <=> 3,6,8-Trimethylallantoin. 1,3,7-Trimethyluric acid + Oxygen + 2 H2O <=> 3,6,8-Trimethylallantoin + CO2 + Hydrogen peroxide (R07981, EC 1.7.3.3). Catalysed by urate oxidase: Psuf_008750.
  Acrylic acid <=> Propenoyl-CoA. Acetyl-CoA + Acrylic acid <=> Acetate + Propenoyl-CoA (R05509, EC 2.8.3.12). Catalysed by glutaconate CoA-transferase, subunit A: gctA (Psuf_049730), Psuf_083230; glutaconate CoA-transferase, subunit B: gctB (Psuf_049720), Psuf_083170, Psuf_083180.
  Acrylic acid <=> Acrylamide. Acrylic acid + Ammonia <=> Acrylamide + H2O (R05551, EC 3.5.1.4). Catalysed by amidase: Psuf_004120, Psuf_015250, amiB2 (Psuf_024340), Psuf_046500, Psuf_069510, Psuf_069520.
  3'-Phosphoadenylyl sulfate <=> Adenylyl sulfate. 3'-Phosphoadenylyl sulfate + H2O <=> Adenylyl sulfate + Orthophosphate (R00508, EC 3.1.3.7). Catalysed by 3'(2'), 5'-bisphosphate nucleotidase: Psuf_026310; bifunctional oligoribonuclease and PAP phosphatase NrnA: Psuf_050110.
  O-Succinyl-L-homoserine + Hydrogen sulfide <=> L-Homocysteine + Succinate (R01288, EC 2.5.1.48). Catalysed by cystathionine gamma-synthase: Psuf_024350.
  Hydrogen sulfide <=> Polysulfide. n Hydrogen sulfide + n Quinone <=> Polysulfide + n Hydroquinone (R10152, EC 1.8.5.4). Catalysed by sulfide:quinone oxidoreductase: Psuf_068610.
  3-Oxoadipate <=> 2-Maleylacetate. 3-Oxoadipate + NAD+ <=> 2-Maleylacetate + NADH + H+ (R02988, EC 1.3.1.32). Catalysed by maleylacetate reductase: Psuf_069700.
  3-Oxoadipate <=> 2-Maleylacetate. 3-Oxoadipate + NADP+ <=> 2-Maleylacetate + NADPH + H+ (R02989, EC 1.3.1.32). Catalysed by maleylacetate reductase: Psuf_069700.
